Biosynthesis of unsaturated fatty acids in Corynebacterium jeikeium K411
Subsystem of 306537.10 (emmamglass/PATHGENN), a genome-scale metabolic model of Corynebacterium jeikeium K411. It holds 5 reactions and 5 genes.
The model file names no subsystems; reactions are grouped by the subsystem or pathway that their identifiers have in BiGG, VMH, KEGG or MetaCyc, so a group may be only a fragment of its pathway.
Identifiers like cjk:jk0822 are KEGG genes, often of other species, which seem to stand in for this genome's matching genes.

1. rxn07573 (rxn07573_c), EC 1.1.1.-
   3-Oxostearoyl-CoA + NADPH + H+ <=> 3-Hydroxystearoyl-CoA + NADP  (cytosol)
   Genes: cjk:jk0822 or dwd:DSCW_59070 or sma:SAVERM_7259

2. rxn07725 (rxn07725_c), EC 4.2.1.-
   (6Z,9Z,12Z,15Z,18Z,21Z)-3-Hydroxytetracosahexa-6,9,12,15,18,21- enoyl-CoA <=> H2O + (2E,6Z,9Z,12Z,15Z,18Z,21Z)-Tetracosahepta-2,6,9,12,15,18,21-enoyl- CoA  (cytosol)
   Genes: cjk:jk0159

3. rxn07724 (rxn07724_c), EC 1.3.3.6
   (2E,6Z,9Z,12Z,15Z,18Z,21Z)-Tetracosahepta-2,6,9,12,15,18,21-enoyl- CoA + FADH2 => (6Z,9Z,12Z,15Z,18Z,21Z)-Tetracosahexaenoyl-CoA + FAD  (cytosol)
   Genes: cjk:jk1941

4. rxn07741 (rxn07741_c), EC 4.2.1.-
   (6Z,9Z,12Z,15Z,18Z)-3-Hydroxytetracosapenta-6,9,12,15,18-enoyl-CoA <=> H2O + (2E,6Z,9Z,12Z,15Z,18Z)-Tetracosahexa-2,6,9,12,15,18-enoyl-CoA  (cytosol)
   Genes: cjk:jk0159

5. rxn07740 (rxn07740_c), EC 1.3.3.6
   (2E,6Z,9Z,12Z,15Z,18Z)-Tetracosahexa-2,6,9,12,15,18-enoyl-CoA + FADH2 => (6Z,9Z,12Z,15Z,18Z)-Tetracosapentaenoyl-CoA + FAD  (cytosol)
   Genes: cjk:jk1941

Genes: cjk:jk0822, dwd:DSCW_59070, sma:SAVERM_7259, cjk:jk1941, cjk:jk0159